# Phenylalanine, tyrosine and tryptophan biosynthesis - Pantoea vagans FDAARGOS_160
KEGG pathway pagg00400
Organism: Pantoea vagans FDAARGOS_160 (Prokaryotes > Bacteria > Enterobacteria > Pantoea)
The steps and any description are KEGG's general ones. This genome's genes are matched to them by orthology.
Class: Metabolism > Amino acid metabolism

[Shikimate pathway, phosphoenolpyruvate + erythrose-4P => chorismate (module M00022, complete in this genome)]
1) Phosphoenolpyruvate + D-Erythrose 4-phosphate => 2-Dehydro-3-deoxy-D-arabino-heptonate 7-phosphate. Phosphoenolpyruvate + D-Erythrose 4-phosphate + H2O <=> 2-Dehydro-3-deoxy-D-arabino-heptonate 7-phosphate + Orthophosphate (R01826, EC 2.5.1.54). Catalysed by 3-deoxy-7-phosphoheptulonate synthase: AL522_10195, AL522_13000, AL522_19130.
2) 2-Dehydro-3-deoxy-D-arabino-heptonate 7-phosphate => 3-Dehydroquinate. 2-Dehydro-3-deoxy-D-arabino-heptonate 7-phosphate <=> 3-Dehydroquinate + Orthophosphate (R03083, EC 4.2.3.4). Catalysed by 3-dehydroquinate synthase: AL522_21835.
3) 3-Dehydroquinate <=> 3-Dehydroshikimate. 3-Dehydroquinate <=> 3-Dehydroshikimate + H2O (R03084, EC 4.2.1.10). Catalysed by 3-dehydroquinate dehydratase II: aroQ (AL522_21305).
4) 3-Dehydroshikimate <=> Shikimate. Shikimate + NADP+ <=> 3-Dehydroshikimate + NADPH + H+ (R02413, EC 1.1.1.25). Catalysed by shikimate dehydrogenase: AL522_21410.
5) Shikimate => Shikimate 3-phosphate. ATP + Shikimate <=> ADP + Shikimate 3-phosphate (R02412, EC 2.7.1.71). Catalysed by shikimate kinase: AL522_21840, AL522_08555.
6) Shikimate 3-phosphate <=> 5-O-(1-Carboxyvinyl)-3-phosphoshikimate. Phosphoenolpyruvate + Shikimate 3-phosphate <=> Orthophosphate + 5-O-(1-Carboxyvinyl)-3-phosphoshikimate (R03460, EC 2.5.1.19). Catalysed by 3-phosphoshikimate 1-carboxyvinyltransferase: aroA (AL522_10960).
7) 5-O-(1-Carboxyvinyl)-3-phosphoshikimate => Chorismate. 5-O-(1-Carboxyvinyl)-3-phosphoshikimate <=> Chorismate + Orthophosphate (R01714, EC 4.2.3.5). Catalysed by chorismate synthase: AL522_17745.

[Tryptophan biosynthesis, chorismate => tryptophan (module M00023, complete in this genome)]
1) Chorismate => Anthranilate. Chorismate + Ammonia <=> Anthranilate + Pyruvate + H2O (R00985, EC 4.1.3.27). Catalysed by anthranilate synthase component I: AL522_14745; anthranilate synthase component II: AL522_14750. Alternatively: Chorismate + L-Glutamine <=> Anthranilate + Pyruvate + L-Glutamate (R00986, EC 4.1.3.27). Catalysed by anthranilate synthase component I: AL522_14745; anthranilate synthase component II: AL522_14750.
2) Anthranilate <=> N-(5-Phospho-D-ribosyl)anthranilate. N-(5-Phospho-D-ribosyl)anthranilate + Diphosphate <=> Anthranilate + 5-Phospho-alpha-D-ribose 1-diphosphate (R01073, EC 2.4.2.18). Catalysed by anthranilate phosphoribosyltransferase: trpD (AL522_14755).
3) N-(5-Phospho-D-ribosyl)anthranilate <=> 1-(2-Carboxyphenylamino)-1-deoxy-D-ribulose 5-phosphate (R03509, EC 5.3.1.24). Catalysed by indole-3-glycerol phosphate synthase / phosphoribosylanthranilate isomerase: AL522_14760.
4) 1-(2-Carboxyphenylamino)-1-deoxy-D-ribulose 5-phosphate <=> Indoleglycerol phosphate. 1-(2-Carboxyphenylamino)-1-deoxy-D-ribulose 5-phosphate <=> Indoleglycerol phosphate + CO2 + H2O (R03508, EC 4.1.1.48). Catalysed by indole-3-glycerol phosphate synthase / phosphoribosylanthranilate isomerase: AL522_14760.
5) Indoleglycerol phosphate <=> L-Tryptophan. L-Serine + Indoleglycerol phosphate <=> L-Tryptophan + D-Glyceraldehyde 3-phosphate + H2O (R02722, EC 4.2.1.20). Catalysed by tryptophan synthase alpha chain: AL522_14770; tryptophan synthase beta chain: trpB (AL522_14765).

[Phenylalanine biosynthesis, chorismate => phenylpyruvate => phenylalanine (module M00024, complete in this genome)]
1) Chorismate <=> Prephenate (R01715, EC 5.4.99.5). Catalysed by chorismate mutase: AL522_03350; chorismate mutase / prephenate dehydratase: pheA (AL522_19120); chorismate mutase / prephenate dehydrogenase: tyrA (AL522_19125).
2) Prephenate => Phenylpyruvate. Prephenate <=> Phenylpyruvate + H2O + CO2 (R01373, EC 4.2.1.51, 4.2.1.91). Catalysed by cyclohexadienyl dehydratase: AL522_20355; chorismate mutase / prephenate dehydratase: pheA.
3) Phenylpyruvate <=> L-Phenylalanine. L-Phenylalanine + 2-Oxoglutarate <=> Phenylpyruvate + L-Glutamate (R00694, EC 2.6.1.1, 2.6.1.57, 2.6.1.9). Catalysed by aspartate aminotransferase: AL522_00705, AL522_19485; aspartate aminotransferase: AL522_11055; histidinol-phosphate aminotransferase: AL522_16655; aromatic-amino-acid transaminase: AL522_05750.

[Tyrosine biosynthesis, chorismate => HPP => tyrosine (module M00025, complete in this genome)]
1) Chorismate <=> Prephenate. Reaction R01715 (AL522_03350, pheA, tyrA), as in step 1 of module M00024.
2) Prephenate <=> 3-(4-Hydroxyphenyl)pyruvate. Prephenate + NAD+ <=> 3-(4-Hydroxyphenyl)pyruvate + CO2 + NADH + H+ (R01728, EC 1.3.1.12). Catalysed by chorismate mutase / prephenate dehydrogenase: tyrA.
3) 3-(4-Hydroxyphenyl)pyruvate <=> L-Tyrosine. L-Tyrosine + 2-Oxoglutarate <=> 3-(4-Hydroxyphenyl)pyruvate + L-Glutamate (R00734, EC 2.6.1.1, 2.6.1.57, 2.6.1.9). Catalysed by aspartate aminotransferase: AL522_00705, AL522_19485; aspartate aminotransferase: AL522_11055; histidinol-phosphate aminotransferase: AL522_16655; aromatic-amino-acid transaminase: AL522_05750.

[Further reactions]
Prephenate => L-Arogenate. Oxaloacetate + L-Arogenate <=> L-Aspartate + Prephenate (R01731, EC 2.6.1.57). Catalysed by aromatic-amino-acid transaminase: AL522_05750.
L-Arogenate => L-Phenylalanine. L-Arogenate <=> L-Phenylalanine + H2O + CO2 (R00691, EC 4.2.1.51, 4.2.1.91). Catalysed by cyclohexadienyl dehydratase: AL522_20355; chorismate mutase / prephenate dehydratase: pheA.
Shikimate <=> 3-Dehydroshikimate. Shikimate + PQQ <=> 3-Dehydroshikimate + PQQH2 (R02415, EC 1.1.5.8). Catalysed by quinate dehydrogenase (quinone): AL522_18405.
Indoleglycerol phosphate <=> Indole. Indoleglycerol phosphate <=> Indole + D-Glyceraldehyde 3-phosphate (R02340, EC 4.2.1.20). Catalysed by tryptophan synthase alpha chain: AL522_14770; tryptophan synthase beta chain: trpB.
Indole => L-Tryptophan. L-Serine + Indole <=> L-Tryptophan + H2O (R00674, EC 4.2.1.20). Catalysed by tryptophan synthase alpha chain: AL522_14770; tryptophan synthase beta chain: trpB.
Quinate <=> 3-Dehydroquinate. Quinate + PQQ <=> PQQH2 + 3-Dehydroquinate (R01873, EC 1.1.5.8). Catalysed by quinate dehydrogenase (quinone): AL522_18405.

[Modules complete in this genome]
Shikimate pathway, phosphoenolpyruvate + erythrose-4P => chorismate (M00022)
Tryptophan biosynthesis, chorismate => tryptophan (M00023)
Phenylalanine biosynthesis, chorismate => phenylpyruvate => phenylalanine (M00024)
Tyrosine biosynthesis, chorismate => HPP => tyrosine (M00025)
